Transport, Outer Membrane Porin in Helicobacter fennelliae MRY12 0050
Subsystem of EMBL GEMs Helicobacter fennelliae MRY12 0050, a genome-scale metabolic model of Helicobacter fennelliae MRY12 0050. It holds 59 reactions and 1 gene.
The model file names no subsystems; reactions are grouped by the subsystem or pathway that their identifiers have in BiGG, VMH, KEGG or MetaCyc, so a group may be only a fragment of its pathway.

- 3-Hydroxypropanoate [extracellular space] <-> 3-Hydroxypropanoate [periplasm]. 3-hydroxypropionate transport via diffusion (extracellular to periplasm), no gene assigned.
- 4-Hydroxy-benzyl alcohol [extracellular space] <-> 4-Hydroxy-benzyl alcohol [periplasm]. 4-hydroxy-benzyl alcohol transport via diffusion (extracellular to periplasm), encoded by WP_023947092.1.
- L-alanine-D-glutamate-meso-2,6-diaminoheptanedioate-D-alanine [extracellular space] <-> L-alanine-D-glutamate-meso-2,6-diaminoheptanedioate-D-alanine [periplasm]. LalaDgluMdapDala (pentapeptide) transport via diffusion (extracellular to periplasm), no gene assigned.
- Acetate [extracellular space] <-> Acetate [periplasm]. Acetate transport via diffusion (extracellular to periplasm), encoded by WP_023947092.1.
- 2-Oxoglutarate [extracellular space] <-> 2-Oxoglutarate [periplasm]. Alpha-ketoglutarate transport via diffusion (extracellular to periplasm), no gene assigned.
- N-Acetyl-D-glucosamine(anhydrous)N-Acetylmuramic acid [extracellular space] <-> N-Acetyl-D-glucosamine(anhydrous)N-Acetylmuramic acid [periplasm]. GlcNAc-anhMurNAc transport via diffusion (extracellular to periplasm), no gene assigned.
- L-Arabinose [extracellular space] <-> L-Arabinose [periplasm]. L-arabinose transport via diffusion (extracellular to periplasm), no gene assigned.
- Butanesulfonate [extracellular space] <-> Butanesulfonate [periplasm]. Butanesulfonate transport via diffusion (extracellular to periplasm), encoded by WP_023947092.1.
- Butyrate (n-C4:0) [extracellular space] <-> Butyrate (n-C4:0) [periplasm]. Butyrate transport via diffusion (extracellular to periplasm), encoded by WP_023947092.1.
- Calcium [extracellular space] <-> Calcium [periplasm]. Calcium (Ca+2) transport via diffusion (extracellular to periplasm) (EC 3.6.3.8), encoded by WP_023947092.1.
- Cadmium [extracellular space] <-> Cadmium [periplasm]. Cadmium (Cd+2) transport via diffusion (extracellular to periplasm), encoded by WP_023947092.1.
- Citrate [extracellular space] <-> Citrate [periplasm]. Citrate transport via diffusion (extracellular to periplasm), no gene assigned.
- Chloride [extracellular space] <-> Chloride [periplasm]. Chloride (Cl-1) transport via diffusion (extracellular to periplasm), encoded by WP_023947092.1.
- CO2 [extracellular space] <-> CO2 [periplasm]. CO2 transport via diffusion (extracellular to periplasm), encoded by WP_023947092.1.
- Co2+ [extracellular space] <-> Co2+ [periplasm]. Cobalt (Co+2) transport via diffusion (extracellular to periplasm), encoded by WP_023947092.1.
- Cu2+ [extracellular space] <-> Cu2+ [periplasm]. Copper (Cu+2) transport via diffusion (extracellular to periplasm), encoded by WP_023947092.1.
- Ethanesulfonate [extracellular space] <-> Ethanesulfonate [periplasm]. Ethanesulfonate transport via diffusion (extracellular to periplasm), encoded by WP_023947092.1.
- Ethanol [extracellular space] <-> Ethanol [periplasm]. Ethanol transport via diffusion (extracellular to periplasm), encoded by WP_023947092.1.
- Formaldehyde [extracellular space] <-> Formaldehyde [periplasm]. Formaldehyde transport via diffusion (extracellular to periplasm), no gene assigned.
- Fe2+ [extracellular space] <-> Fe2+ [periplasm]. Iron (II) transport via diffusion (extracellular to periplasm), encoded by WP_023947092.1.
- Formate [extracellular space] <-> Formate [periplasm]. Formate transport via diffusion (extracellular to periplasm), encoded by WP_023947092.1.
- D-Fructose [extracellular space] <-> D-Fructose [periplasm]. D-fructose transport via diffusion (extracellular to periplasm), no gene assigned.
- D-Glucuronate [extracellular space] <-> D-Glucuronate [periplasm]. D-glucuronat transport via diffusion (extracellular to periplasm), encoded by WP_023947092.1.
- Glycerol [extracellular space] <-> Glycerol [periplasm]. Glycerol transport via diffusion (extracellular to periplasm), encoded by WP_023947092.1.
- H2O [extracellular space] <-> H2O [periplasm]. H2O transport via diffusion (extracellular to periplasm), encoded by WP_023947092.1 (can also be spontaneous).
- Hydrogen sulfide [extracellular space] <-> Hydrogen sulfide [periplasm]. H2s transport via diffusion (extracellular to periplasm), no gene assigned.
- H2 [extracellular space] <-> H2 [periplasm]. Hydrogen transport via diffusion (extracellular to periplasm), encoded by WP_023947092.1.
- H+ [extracellular space] <-> H+ [periplasm]. Proton transport via diffusion (extracellular to periplasm), encoded by WP_023947092.1.
- Hypoxanthine [extracellular space] <-> Hypoxanthine [periplasm]. Hypoxanthine transport via diffusion (extracellular to periplasm), encoded by WP_023947092.1.
- L-Isoleucine [extracellular space] <-> L-Isoleucine [periplasm]. L-isoleucine transport via diffusion (extracellular to periplasm), encoded by WP_023947092.1.
- Isethionic acid [extracellular space] <-> Isethionic acid [periplasm]. Isethionate transport via diffusion (extracellular to periplasm), encoded by WP_023947092.1.
- Potassium [extracellular space] <-> Potassium [periplasm]. Potassium transport via diffusion (extracellular to periplasm), encoded by WP_023947092.1.
- L-Leucine [extracellular space] <-> L-Leucine [periplasm]. L-leucine transport via diffusion (extracellular to periplasm), encoded by WP_023947092.1.
- L-Lysine [extracellular space] <-> L-Lysine [periplasm]. L-lysine transport via diffusion (extracellular to periplasm), encoded by WP_023947092.1.
- Methanol [extracellular space] <-> Methanol [periplasm]. Methanol transport via diffusion (extracellular to periplasm), encoded by WP_023947092.1.
- Magnesium [extracellular space] <-> Magnesium [periplasm]. Magnesium (Mg+2) transport via diffusion (extracellular to periplasm), encoded by WP_023947092.1.
- Mn2+ [extracellular space] <-> Mn2+ [periplasm]. Manganese (Mn+2) transport via diffusion (extracellular to periplasm), encoded by WP_023947092.1.
- Methanesulfonate [extracellular space] <-> Methanesulfonate [periplasm]. Methanesulfonate transport via diffusion (extracellular to periplasm), encoded by WP_023947092.1.
- Sodium [extracellular space] <-> Sodium [periplasm]. Sodium transport via diffusion (extracellular to periplasm), encoded by WP_023947092.1.
- Ammonium [extracellular space] <-> Ammonium [periplasm]. Ammonia transport via diffusion (extracellular to periplasm), encoded by WP_023947092.1 (can also be spontaneous).
- Nickel [extracellular space] <-> Nickel [periplasm]. Nickel transport via diffusion (extracellular to periplasm), encoded by WP_023947092.1.
- Nitrite [extracellular space] <-> Nitrite [periplasm]. Nitrite transport via diffusion (extracellular to periplasm), encoded by WP_023947092.1.
- Nitrate [extracellular space] <-> Nitrate [periplasm]. Nitrate transport via diffusion (extracellular to periplasm), encoded by WP_023947092.1.
- Phosphate [extracellular space] <-> Phosphate [periplasm]. Phosphate transport via diffusion (extracellular to periplasm), encoded by WP_023947092.1.
- Propionate (n-C3:0) [extracellular space] <-> Propionate (n-C3:0) [periplasm]. Propionate transport via diffusion, encoded by WP_023947092.1.
- L-Proline [extracellular space] <-> L-Proline [periplasm]. L-proline transport via diffusion (extracellular to periplasm), no gene assigned.
- Putrescine [extracellular space] <-> Putrescine [periplasm]. Putrescine transport via diffusion (extracellular to periplasm), no gene assigned.
- Pyruvate [extracellular space] <-> Pyruvate [periplasm]. Pyruvate transport via diffusion (extracellular to periplasm), encoded by WP_023947092.1.
- Sulfite [extracellular space] <-> Sulfite [periplasm]. Sulfite transport via diffusion (extracellular to periplasm), encoded by WP_023947092.1.
- Sulfate [extracellular space] <-> Sulfate [periplasm]. Sulfate transport via diffusion (extracellular to periplasm), encoded by WP_023947092.1.
- Spermidine [extracellular space] <-> Spermidine [periplasm]. Spermidine transport via diffusion (extracellular to periplasm), no gene assigned.
- Sulfoacetate [extracellular space] <-> Sulfoacetate [periplasm]. Sulfoaceate transport via diffusion (extracellular to periplasm), encoded by WP_023947092.1.
- L-tartrate [extracellular space] <-> L-tartrate [periplasm]. Tartrate transport via diffusion (extracellular to periplasm), no gene assigned.
- Taurine [extracellular space] <-> Taurine [periplasm]. Taurine transport via diffusion (extracellular to periplasm), encoded by WP_023947092.1.
- Tetrathionate [extracellular space] <-> Tetrathionate [periplasm]. Tetrathionate transport via diffusion extracellular to periplasm, no gene assigned.
- Trehalose [extracellular space] <-> Trehalose [periplasm]. Trehalose transport via diffusion (extracellular to periplasm), no gene assigned.
- Thiosulfate [extracellular space] <-> Thiosulfate [periplasm]. Thiosulfate transport via diffusion (extracellular to periplasm), encoded by WP_023947092.1.
- L-Valine [extracellular space] <-> L-Valine [periplasm]. L-valine transport via diffusion (extracellular to periplasm), encoded by WP_023947092.1.
- Zinc [extracellular space] <-> Zinc [periplasm]. Zinc (Zn+2) transport via diffusion (extracellular to periplasm), encoded by WP_023947092.1.